iCTH665 (maranasgroup/iCTH669): Amino sugar and nucleotide sugar metabolism
Organism: an organism or community that the file does not name
6 reactions and 7 genes.
The model file names no subsystems; reactions are grouped by the subsystem or pathway that their identifiers have in BiGG, VMH, KEGG or MetaCyc, so a group may be only a fragment of its pathway.

1. UDP-glucuronate 5-epimerase (UGE2), EC 5.1.3.12
   UDPglucuronate_c ⇌ UDP-L-iduronate  (cytosol)
   Genes: GenBank_NAD__dependent_epimerase/dehydratase_Clo1313_1999 or GenBank_NAD__dependent_epimerase/dehydratase_Clo1313_0892
   KEGG R01387

2. CTP:N-glycoloylneuraminate cytidylyltransferase (ACGNMCT), EC 2.7.7.43
   NeuNGc + CTP_c → CMP-NeuNGc + PPi_c  (cytosol)
   Genes: GenBank_acylneuraminate_cytidylyltransferase_Clo1313_0228
   KEGG R04215; MetaNetX MNXR15600

3. UTP:N-acetyl-alpha-D-glucosamine-1-phosphate uridylyltransferase (UAGP2UAG), EC 2.7.7.23
   N Acetyl D glucosamine1 phosphate c + UTP_c + H plus c → PPi_c + UDP N acetylglucosamine c  (cytosol)
   Genes: GenBank_UDP__N__acetylglucosamine_pyrophosphorylase_Clo1313_0217
   Rhea 13509, 13510, 13511, 13512; KEGG R00416; MetaNetX MNXR5200

4. UDP-N-acetylmuramate:NAD+ oxidoreductase (UACMUOR), EC 1.1.1.158
   H plus c + NADH_c + UDP N acetylglucosamine enolpyruvate c → NAD_c + UDP MurNAc c  (cytosol)
   Genes: GenBank_UDP__N__acetylenolpyruvoylglucosamine_reductase_Clo1313_2119
   KEGG R03191; MetaNetX MNXR56251

5. UDP-N-acetyl-D-galactosamine dehydrogenase (UAGDH), EC 1.1.1.-
   H2O_c + 2 NAD_c + UDP N acetyl D galactosamine c ⇌ 3 H plus c + 2 NADH_c + UDP N acetyl D galactosaminuronic acid c  (cytosol)
   Genes: GenBank_nucleotide_sugar_dehydrogenase_Clo1313_3003
   KEGG R06894; MetaNetX MNXR60312

6. CDP 4 dehydro 6 deoxyglucose reductase (NADP) (CDP4D6DGLCRx2), EC 1.17.1.1
   CDP 4 dehydro 6 deoxy D glucose c + H plus c + NADPH_c → CDP 4 dehydro 3 6 dideoxy D glucose c + H2O_c + NADP_c  (cytosol)
   Genes: GenBank_DegT/DnrJ/EryC1/StrS_aminotransferase_Clo1313_0145
   Rhea 19657, 19658, 19659, 19660; KEGG R03392; MetaNetX MNXR15327